model_acaldus_new (ruirnunes/MicrobialCommunity): Metabolism of xenobiotics by cytochrome P450
Organism: an organism or community that the file does not name
8 reactions.

- (1R,2S)-Naphthalene 1,2-oxide <-> 1-Naphthol in the inside. (1R,2S)-Naphthalene 1,2-oxide <=> 1-Naphthol, no gene assigned. KEGG R07009.
- (1S,2R)-Naphthalene 1,2-oxide <-> 1-Naphthol in the inside. (1S,2R)-Naphthalene 1,2-oxide <=> 1-Naphthol, no gene assigned. KEGG R07010.
- 1-(Methylnitrosoamino)-4-(3-pyridinyl)-1,4-butanediol <-> N-Nitrosomethanamine + 5-(3-Pyridyl)-2-hydroxytetrahydrofuran in the inside. 1-(Methylnitrosoamino)-4-(3-pyridinyl)-1,4-butanediol <=> 5-(3-Pyridyl)-2-hydroxytetrahydrofuran + N-Nitrosomethanamine, no gene assigned. KEGG R09434.
- 4-Hydroxy-4-(methylnitrosoamino)-1-(3-pyridinyl)-1-butanone <-> N-Nitrosomethanamine + 4-Oxo-1-(3-pyridyl)-1-butanone in the inside. 4-Hydroxy-4-(methylnitrosoamino)-1-(3-pyridinyl)-1-butanone <=> 4-Oxo-1-(3-pyridyl)-1-butanone + N-Nitrosomethanamine, no gene assigned. KEGG R09433.
- 4-[(Hydroxymethyl)nitrosoamino]-1-(3-pyridinyl)-1-butanone <-> Formaldehyde + 4-(Nitrosoamino)-1-(3-pyridinyl)-1-butanone in the inside. 4-[(Hydroxymethyl)nitrosoamino]-1-(3-pyridinyl)-1-butanone <=> 4-(Nitrosoamino)-1-(3-pyridinyl)-1-butanone + Formaldehyde, no gene assigned. KEGG R09431.
- alpha-[3-[(Hydroxymethyl)nitrosoamino]propyl]-3-pyridinemethanol <-> alpha-[3-(Nitrosoamino)propyl]-3-pyridinemethanol + Formaldehyde in the inside. alpha-[3-[(Hydroxymethyl)nitrosoamino]propyl]-3-pyridinemethanol <=> alpha-[3-(Nitrosoamino)propyl]-3-pyridinemethanol + Formaldehyde, no gene assigned. KEGG R09432.
- (1R,2S)-Naphthalene 1,2-oxide <-> 2-Naphthol in the inside. (1R,2S)-Naphthalene 1,2-oxide <=> 2-Naphthol, no gene assigned. KEGG R07011.
- (1S,2R)-Naphthalene 1,2-oxide <-> 2-Naphthol in the inside. (1S,2R)-Naphthalene 1,2-oxide <=> 2-Naphthol, no gene assigned. KEGG R07012.